KBase model GCF_000231385.2: Lysine biosynthesis
Organism: Desulfosporosinus meridiei DSM 13257
9 reactions and 8 genes.
The model file names no subsystems; reactions are grouped by the subsystem or pathway that their identifiers have in BiGG, VMH, KEGG or MetaCyc, so a group may be only a fragment of its pathway.

1. N6-Acetyl-LL-2,6-diaminoheptanedioate amidohydrolase, EC 3.5.1.47
   H2O + N-acetyl-LL-2,6-diaminopimelate <-> Acetate + LL-2,6-Diaminopimelate  (cytosol)
   Genes: DESMER_RS16115

2. LL-2,6-Diaminoheptanedioate 2-epimerase, EC 5.1.1.7
   LL-2,6-Diaminopimelate <-> meso-2,6-Diaminopimelate  (cytosol)
   Genes: DESMER_RS18270 and DESMER_RS07465

3. UDP-N-acetylmuramoyl-L-alanyl-D-glutamate:(L)-meso-2,6-diaminoheptanedioate gamma-ligase (ADP-forming), EC 6.3.2.13
   ATP + meso-2,6-Diaminopimelate + UDP-N-acetylmuramoyl-L-alanyl-D-glutamate -> ADP + Phosphate + H+ + UDP-N-acetylmuramoyl-L-alanyl-D-gamma-glutamyl-meso-2-6-diaminopimelate  (cytosol)
   Genes: DESMER_RS18535

4. UDP-N-acetylmuramoyl-L-alanyl-D-glutamyl-meso-2,6-diaminoheptanedioate:D-alanyl-D-alanine ligase(ADP-forming), EC 6.3.2.10, 6.3.2.15
   ATP + Ala-Ala + UDP-N-acetylmuramoyl-L-alanyl-D-gamma-glutamyl-meso-2-6-diaminopimelate -> ADP + Phosphate + H+ + UDP-N-acetylmuramoyl-L-alanyl-D-glutamyl-6-carboxy-L-lysyl-D-alanyl- D-alanine  (cytosol)

5. meso-2,6-diaminoheptanedioate carboxy-lyase (L-lysine-forming), EC 4.1.1.20
   H+ + meso-2,6-Diaminopimelate -> CO2 + L-Lysine  (cytosol)
   Genes: DESMER_RS17110

6. LL-2,6-diaminoheptanedioate:2-oxoglutarate aminotransferase, EC 2.6.1.83
   2-Oxoglutarate + LL-2,6-Diaminopimelate <-> H2O + L-Glutamate + H+ + tetrahydrodipicolinate  (cytosol)
   Genes: DESMER_RS03345

7. rxn03012, EC 3.5.99.-
   L-2-Amino-6-oxopimelate -> H2O + H+ + tetrahydrodipicolinate  (cytosol)

8. acetyl-CoA:2-oxoglutarate C-acetyltransferase (thioester-hydrolysing, carboxymethyl forming), EC 2.3.3.14, 4.1.3.21
   H2O + Acetyl-CoA + 2-Oxoglutarate -> CoA + H+ + Homocitrate  (cytosol)
   Genes: DESMER_RS19310 and DESMER_RS14590

9. 2,3,4,5-Tetrahydrodipicolinate:NADP+ oxidoreductase, EC 1.3.1.26
   NADPH + H+ + Dihydrodipicolinate -> NADP + tetrahydrodipicolinate  (cytosol)